One subsystem of Automatically generated model for Zebrafish-Full-het - Zebrafish-Full-het (SimonLammmm/ad-pd-retinoid), a genome-scale metabolic model of an organism or community that the file does not name: 4 reactions.
The model file names no subsystems; reactions are grouped by the subsystem or pathway that their identifiers have in BiGG, VMH, KEGG or MetaCyc, so a group may be only a fragment of its pathway.

1. NAD+ phosphohydrolase [peroxisome], EC 3.6.1.22
   H2O + NAD+ => AMP + NMN  (peroxisomal matrix)

2. NADPH:NAD+ oxidoreductase [mitochondrial inner membrane], EC 1.6.1.2
   NAD+ [mitochondrial matrix] + NADPH [mitochondrial matrix] + H+ [cytoplasm] => NADH [mitochondrial matrix] + NADP+ [mitochondrial matrix] + H+ [mitochondrial matrix]

3. ATP:nicotinamide-nucleotide adenylyltransferase [cytosol], EC 2.7.7.1
   ATP + H+ + NMN <=> NAD+ + Diphosphate  (cytoplasm)

4. Nicotinate D-ribonucleotide:diphosphate phosphoribosyltransferase [cytosol], EC 2.4.2.11
   Diphosphate + Nicotinate D-ribonucleotide <=> 5-Phospho-alpha-D-ribose 1-diphosphate + Nicotinate  (cytoplasm)

Subsystem: Nicotinate and nicotinamide metabolism